1262997.0 (lanl/friendlyNets): Alanine, aspartate and glutamate metabolism
Organism: Firmicutes bacterium CAG:582
5 reactions.
The model file names no subsystems; reactions are grouped by the subsystem or pathway that their identifiers have in BiGG, VMH, KEGG or MetaCyc, so a group may be only a fragment of its pathway.

1. L-Alanine:2-oxoglutarate aminotransferase (rxn00191_c0), EC 2.6.1.2
   2-Oxoglutarate + L-Alanine => Pyruvate + L-Glutamate  (cytosol)

2. L-Glutamate:NADP+ oxidoreductase (deaminating) (rxn00184_c0), EC 1.4.1.3, 1.4.1.4
   NADPH + NH3 + 2-Oxoglutarate + H+ => H2O + NADP + L-Glutamate  (cytosol)

3. L-alanine:oxaloacetate aminotransferase (rxn00282_c0), EC 2.6.1.12
   Oxaloacetate + L-Alanine => Pyruvate + L-Aspartate  (cytosol)

4. L-Aspartate:ammonia ligase (AMP-forming) (rxn00340_c0), EC 6.3.1.1, 6.3.5.4
   ATP + NH3 + L-Aspartate => PPi + AMP + 2 H+ + L-Asparagine  (cytosol)

5. L-glutamine:D-fructose-6-phosphate isomerase (deaminating) (rxn15064_c0), EC 2.6.1.16
   L-Glutamine + 6-O-phosphonato-beta-D-fructofuranose => L-Glutamate + D-Glucosamine phosphate  (cytosol)